One subsystem of AGORA2 Campylobacter jejuni subsp jejuni LMG 23269, a genome-scale metabolic model of Campylobacter jejuni subsp jejuni LMG 23269, version 2.01: 3 reactions and 3 genes.

- 6,7-dihydrobiopterin + proton + Nicotinamide adenine dinucleotide - reduced => Nicotinamide adenine dinucleotide + 5,6,7,8-tetrahydrobiopterin in the cytosol. 6, 7-Dihydropteridine Reductase (EC 1.5.1.34), encoded by CJE114_RS05995 or CJE114_RS05990. MetaNetX MNXR97436.
- GTP + Water => 7,8-dihydroneopterin 3-triphosphate(4-) + Formate + proton in the cytosol. GTP Cyclohydrolase I (EC 3.5.4.16), encoded by 889244.3.444_1.peg. Rhea 17476; KEGG R00424; MetaNetX MNXR100453.
- 6,7-dihydrobiopterin + proton + Nicotinamide adenine dinucleotide phosphate - reduced => Nicotinamide adenine dinucleotide phosphate + 5,6,7,8-tetrahydrobiopterin in the cytosol. NADPH:6, 7-Dihydropteridine Oxidoreductase Ec:1.5.1.34, encoded by CJE114_RS05990 or CJE114_RS05995. MetaNetX MNXR105334.

Subsystem: Tetrahydrobiopterin metabolism